One subsystem of AGORA2 Clostridium clostridioforme 90A7, a genome-scale metabolic model of Clostridium clostridioforme 90A7, version 2.01: 4 reactions and 5 genes.

reaction | equation | compartment | EC | gene rule | PMID
Adenine Phosphoribosyltransferase | Adenine + 5-Phospho-alpha-D-ribose 1-diphosphate => AMP + Diphosphate | cytosol | 2.4.2.7, 2.4.2.8 | HMPREF1082_RS26810 or WP_002592399.1 | -
Guanine Phosphoribosyltransferase | Guanine + 5-Phospho-alpha-D-ribose 1-diphosphate => GMP + Diphosphate | cytosol | 2.4.2.22, 2.4.2.7, 2.4.2.8 | HMPREF1082_RS00265 | -
Hypoxanthine Phosphoribosyltransferase (Hypoxanthine) | Hypoxanthine + 5-Phospho-alpha-D-ribose 1-diphosphate => IMP + Diphosphate | cytosol | 2.4.2.8 | HMPREF1082_RS00265 | -
uracil phosphoribosyltransferase | 5-Phospho-alpha-D-ribose 1-diphosphate + uracil => Diphosphate + UMP | cytosol | 2.4.2.9 | (HMPREF1082_RS22135 or WP_002564356.1) and unknown gene | -

Genes: HMPREF1082_RS26810, WP_002592399.1, HMPREF1082_RS00265, HMPREF1082_RS22135, WP_002564356.1

Subsystem: Nucleotide salvage pathway